One subsystem of Path2Models BMID000000140746, a genome-scale metabolic model of Citrobacter rodentium (strain ICC168): 6 reactions and 19 genes.
The model assigns no subsystems; reactions are grouped by the KEGG pathway of their KEGG reaction, so a group may be only a fragment of its pathway. Arrows are two-way because the pipeline did not curate directions.

1. R03898, EC 4.2.1.35
   H2O + citraconate(2-) <=> D-erythro-3-methylmalate(2-)  (intracellular)
   Genes: ROD_00791 or ROD_00801

2. (2R,3S)-3-methylmalate:NAD+ oxidoreductase, EC 1.1.1.85, 1.1.1.n5
   NADH(2-) + CO(2) + 2-oxobutanoate <=> D-erythro-3-methylmalate(2-) + NAD(+)  (intracellular)
   Genes: ROD_00811 or ROD_12401

3. (R)-2-Methylmalate hydro-lyase, EC 4.2.1.35
   H2O + citraconate(2-) <=> D-citramalate(2-)  (intracellular)
   Genes: ROD_00791 or ROD_00801

4. pyruvate:pyruvate acetaldehydetransferase (decarboxylating), EC 2.2.1.6, 4.1.3.18
   H(+) + 2 pyruvate <=> CO(2) + 2-acetyllactate  (intracellular)
   Genes: ROD_00841 or ROD_00851 or ROD_39791 or ROD_39801 or ROD_40601 or ROD_40611 or MetaCyc_GJIG_91_MONOMER or MetaCyc_GJIG_92_MONOMER or MetaCyc_GJIG_4023_MONOMER or MetaCyc_GJIG_4024_MONOMER or MetaCyc_GJIG_4114_MONOMER or MetaCyc_GJIG_4115_MONOMER

5. 4-hydroxy-4-methyl-2-oxoglutarate pyruvate-lyase (pyruvate-forming), EC 4.1.3.17
   2 pyruvate <=> 4-hydroxy-4-methyl-2-oxoglutarate(2-)  (intracellular)
   Genes: ROD_31651

6. Itaconate:CoA ligase (ADP-forming), EC 6.2.1.5
   CoA + itaconate(2-) + ATP <=> itaconyl-CoA(5-) + ADP + phosphate  (intracellular)
   Genes: ROD_07251 or ROD_07261

Genes: ROD_00791, ROD_00801, ROD_00811, ROD_12401, ROD_00841, ROD_00851, ROD_39791, ROD_39801, ROD_40601, ROD_40611, MetaCyc_GJIG_91_MONOMER, MetaCyc_GJIG_92_MONOMER, MetaCyc_GJIG_4023_MONOMER, MetaCyc_GJIG_4024_MONOMER, MetaCyc_GJIG_4114_MONOMER, MetaCyc_GJIG_4115_MONOMER, ROD_31651, ROD_07251, ROD_07261

Subsystem: C5-Branched dibasic acid metabolism